Transport, Outer Membrane in Bacteroides pectinophilus ATCC 43243
Subsystem of EMBL GEMs Bacteroides pectinophilus ATCC 43243, a genome-scale metabolic model of Bacteroides pectinophilus ATCC 43243. It holds 5 reactions and 1 gene.
The model file names no subsystems; reactions are grouped by the subsystem or pathway that their identifiers have in BiGG, VMH, KEGG or MetaCyc, so a group may be only a fragment of its pathway.

1. Fe-enterobactin transport via ton system (extracellular)
   Fe-enterobactin [extracellular space] + H+ [periplasm] => H+ [cytosol] + Fe-enterobactin [periplasm]

2. Guanine transport via diffusion (extracellular to periplasm)
   Guanine [extracellular space] <=> Guanine [periplasm]
   Genes: WP_008118153.1

3. Salmochelin S4 Fe III transport via ton system extracellular
   H+ [periplasm] + Salmochelin-S4-Fe-III [extracellular space] => H+ [cytosol] + Salmochelin-S4-Fe-III [periplasm]

4. Toluene  outer membrane porin transport
   Toluene [extracellular space] <=> Toluene [periplasm]
   Genes: WP_008118153.1

5. Tetradecenoate transport via facilitated irreversible diffusion (extracellular to periplasm)
   Tetradecenoate (n-C14:1) [extracellular space] => Tetradecenoate (n-C14:1) [periplasm]